AGORA2 Bifidobacterium breve MCC 0476: Histidine metabolism
Organism: Bifidobacterium breve MCC 0476
10 reactions and 10 genes.

1. ATP phosphoribosyltransferase, EC 2.4.2.17
   ATP + 5-Phospho-alpha-D-ribose 1-diphosphate => Diphosphate + 1-(5-Phosphoribosyl)-ATP  (cytosol)
   Genes: BBM0476_RS05065

2. phosphoribosyl-ATP pyrophosphatase, EC 3.6.1.31
   H2O + 1-(5-Phosphoribosyl)-ATP => H+ + Diphosphate + 1-(5-Phosphoribosyl)-AMP  (cytosol)
   Genes: BBM0476_RS05070 and BBM0476_RS05305

3. phosphoribosyl-AMP cyclohydrolase, EC 3.5.4.19
   H2O + 1-(5-Phosphoribosyl)-AMP => 1-(5-Phosphoribosyl)-5-[(5-phosphoribosylamino)methylideneamino]imidazole-4-carboxamide  (cytosol)
   Genes: BBM0476_RS05070 and BBM0476_RS05305

4. 1-(5-phosphoribosyl)-5-[(5-phosphoribosylamino)methylideneamino)imidazole-4-carboxamide isomerase, EC 5.3.1.16
   1-(5-Phosphoribosyl)-5-[(5-phosphoribosylamino)methylideneamino]imidazole-4-carboxamide <=> 5-[(5-phospho-1-deoxyribulos-1-ylamino)methylideneamino]-1-(5-phosphoribosyl)imidazole-4-carboxamide  (cytosol)
   Genes: BBM0476_RS06245

5. Imidazole-glycerol-3-phosphate synthase, EC 2.4.2.-
   L-glutamine + 5-[(5-phospho-1-deoxyribulos-1-ylamino)methylideneamino]-1-(5-phosphoribosyl)imidazole-4-carboxamide => 5-Amino-1-(5-Phospho-D-ribosyl)imidazole-4-carboxamide + D-erythro-1-(Imidazol-4-yl)glycerol 3-phosphate + L-glutamate + H+  (cytosol)
   Genes: BBM0476_RS06250 and BBM0476_RS05310

6. imidazoleglycerol-phosphate dehydratase, EC 4.2.1.19
   D-erythro-1-(Imidazol-4-yl)glycerol 3-phosphate => H2O + 3-(Imidazol-4-yl)-2-oxopropyl phosphate  (cytosol)
   Genes: BBM0476_RS06260

7. Histidinol-phosphate aminotransferase (EC 2.6.1.9)
   2-Oxoglutarate + L-Histidinol phosphate <=> L-glutamate + 3-(Imidazol-4-yl)-2-oxopropyl phosphate  (cytosol)
   Genes: BBM0476_RS06265 and unknown gene

8. L-histidinol:NAD+ oxidoreductase
   L-Histidinol + NAD+ <=> H+ + L-Histidinal + NADH  (cytosol)
   Genes: BBM0476_RS06270

9. L-histidinal:NAD+ oxidoreductase
   H2O + L-Histidinal + NAD+ => 2 H+ + L-histidine + NADH  (cytosol)
   Genes: BBM0476_RS06270

10. Imidazole Acetaldeyde Dehydrogenase, EC 1.2.1.3
   H2O + imidazole-4-acetaldehyde + NAD+ => 2 H+ + imidazol-4-ylacetate + NADH  (cytosol)
   Genes: BBM0476_RS08910

Genes: BBM0476_RS05065, BBM0476_RS06270, BBM0476_RS06265, BBM0476_RS06250, BBM0476_RS05310, BBM0476_RS06260, BBM0476_RS08910, BBM0476_RS05070, BBM0476_RS05305, BBM0476_RS06245